Gut microbiome atlas model msp_0821: Fatty Acid Degradation
Organism: [Firmicutes] bacterium CAG:313 (metagenomic species pangenome msp_0821)
6 reactions.
The model file names no subsystems; reactions are grouped by the subsystem or pathway that their identifiers have in BiGG, VMH, KEGG or MetaCyc, so a group may be only a fragment of its pathway.

- NADH + H+ + Acetoacetyl-CoA => NAD + (S)-3-Hydroxybutyryl-CoA in the cytosol. (S)-3-Hydroxybutanoyl-CoA:NAD+ oxidoreductase (EC 1.1.1.35, 1.1.1.211), no gene assigned.
- (S)-3-Hydroxybutyryl-CoA <=> H2O + Crotonyl-CoA in the cytosol. (S)-3-Hydroxybutanoyl-CoA hydro-lyase (EC 4.2.1.17), no gene assigned.
- Crotonyl-CoA + FADH2 => FAD + Butyryl-CoA in the cytosol. Butanoyl-CoA:oxygen 2-oxidoreductase (EC 1.3.3.6, 1.3.99.2, 1.3.99.3, 1.3.99.-), no gene assigned.
- FADH2 + (2E)-Hexenoyl-CoA => FAD + Hexanoyl-CoA in the cytosol. Hexanoyl-CoA:(acceptor) 2,3-oxidoreductase (EC 1.3.3.6, 1.3.99.2, 1.3.99.3, 1.3.99.13, 1.3.99.-), no gene assigned.
- NADH + H+ + RCHO => NAD + 1-Alcohol in the cytosol. primary_alcohol:NAD+ oxidoreductase (EC 1.1.1.1, 1.1.1.71), no gene assigned.
- NAD + Reduced rubredoxin <=> NADH + H+ + Oxidized rubredoxin in the cytosol. Rubredoxin:NAD+ oxidoreductase (EC 1.18.1.1, 1.18.1.4), no gene assigned.